Organism: Homo sapiens
Category: Metabolite Pathway / Metabolic

## Summary
A triglyceride (TG, triacylglycerol, TAG, or triacylglyceride) is an ester derived from glycerol and three fatty acids. Triglycerides are the main constituents of body fat in humans and other animals, as well as vegetable fat. They are also present in the blood to enable the bidirectional transference of adipose fat and blood glucose from the liver, and are a major component of human skin oils. (Wikipedia) De novo biosynthesis of triglycerides is also known as the phosphatidic acid pathway, and it is mainly associated with the liver and adipose tissue. All membrane-localized enzymes are coloured dark green in the image. First, dihydroxyacetone phosphate (or glycerone phosphate) from glycolysis is used by the cytosolic enzyme glycerol-3-phosphate dehydrogenase [NAD(+)] to synthesize sn-glycerol 3-phosphate. Second, the mitochondrial outer membrane enzyme glycerol-3-phosphate acyltransferase esterifies an acyl-group to the sn-1 position of sn-glycerol 3-phosphate to form 1-acyl-sn-glycerol 3-phosphate (lysophosphatidic acid or LPA). The next three steps are localized to the endoplasmic reticulum membrane. The enzyme 1-acyl-sn-glycerol-3-phosphate acyltransferase converts LPA into phosphatidic acid (1,2-diacyl-sn-glycerol 3-phosphate) by esterifying an acyl-group to the sn-2 position of the glycerol backbone. Next, magnesium-dependent phosphatidate phosphatase catalyzes the conversion of phosphatidic acid into diacylglycerol. Last, the enzyme diacylglycerol O-acyltransferase synthesizes triacylglycerol from diacylglycerol and a fatty acyl-CoA.

## Reactions and transport
1. NADH + Dihydroxyacetone phosphate + Hydrogen Ion => NAD + Glycerol 3-phosphate; enzyme: Glycerol-3-phosphate dehydrogenase [NAD(+)], cytoplasmic (GPD1)
2. Palmitoleyl-CoA + Glycerol 3-phosphate => Coenzyme A + LPA(16:1(9Z)/0:0); enzyme: Glycerol-3-phosphate acyltransferase 1, mitochondrial (GPAM)
3. LPA(16:1(9Z)/0:0) + Erucoyl-CoA => Coenzyme A + PA(16:1(9Z)/22:1(13Z)); enzyme: 1-acyl-sn-glycerol-3-phosphate acyltransferase alpha (AGPAT1)
4. Water + PA(16:1(9Z)/22:1(13Z)) => DG(16:1(9Z)/22:1(13Z)/0:0) + Phosphate; enzyme: Phosphatidate phosphatase LPIN1 (LPIN1)
5. Nervonoyl-CoA + DG(16:1(9Z)/22:1(13Z)/0:0) => Coenzyme A + TG(16:1(9Z)/22:1(13Z)/24:1(15Z)); enzyme: Diacylglycerol O-acyltransferase 1 (DGAT1)

## Linked pathways
Glycolysis via Dihydroxyacetone phosphate

## Proteins
Glycerol-3-phosphate acyltransferase 1, mitochondrial (GPAM, Q9HCL2); Glycerol-3-phosphate dehydrogenase [NAD(+)], cytoplasmic (GPD1, P21695); 1-acyl-sn-glycerol-3-phosphate acyltransferase alpha (AGPAT1, Q99943); Diacylglycerol O-acyltransferase 1 (DGAT1, O75907); Phosphatidate phosphatase LPIN1 (LPIN1, Q14693)

## Metabolites
Coenzyme A; DG(16:1(9Z)/22:1(13Z)/0:0); Dihydroxyacetone phosphate; Erucoyl-CoA; Glycerol 3-phosphate; Hydrogen Ion; LPA(16:1(9Z)/0:0); NAD; NADH; Nervonoyl-CoA; PA(16:1(9Z)/22:1(13Z)); Palmitoleyl-CoA; Phosphate; TG(16:1(9Z)/22:1(13Z)/24:1(15Z)); Water

## References
PMID 18238778, PMID 21873652, PMID 16214399, PMID 8944226, PMID 24549054, PMID 7772607, PMID 14702039, PMID 17974005

Pathway: De Novo Triacylglycerol Biosynthesis TG(16:1(9Z)/22:1(13Z)/24:1(15Z)) (SMP0021409, PW022284)